Nucleotide sugar metabolism in Streptococcus agalactiae CCUG 49072
Subsystem of AGORA2 Streptococcus agalactiae CCUG 49072, a genome-scale metabolic model of Streptococcus agalactiae CCUG 49072, version 2.01. It holds 4 reactions and 9 genes.

reaction | equation | compartment | EC | gene rule | PMID
DDOGE: CDP-3,6-dideoxy-D-glucose 2-epimerase | CDP-3,6-dideoxy-D-glucose <-> CDP-3,6-dideoxy-D-mannose | cytosol | - | SAG0077_RS114825 or WP_000717639.1 | -
G1PTT: Glucose-1-Phosphate Thymidylyltransferase | dTTP + D-Glucose 1-phosphate + H+ -> dTDP-glucose(2-) + Diphosphate | cytosol | 2.7.7.24 | rfbA or SAG0077_RS0110535 | -
TDPGDH: DTDPglucose 4, 6-Dehydratase | dTDP-glucose(2-) -> dTDP-4-dehydro-6-deoxy-alpha-D-glucose(2-) + H2O | cytosol | 4.2.1.46 | WP_000134275.1 or SAG0077_RS118420 or SAG0077_RS115645 | -
R5PPT: ATP:D-ribose-5-phosphate 1-phosphotransferase | ATP + alpha-D-Ribose 5-phosphate <-> ADP + H+ + D-Ribose 1,5-bisphosphate | cytosol | - | SAG0077_RS114390 or WP_000068112.1 | -

Genes: SAG0077_RS114825, WP_000717639.1, rfbA, SAG0077_RS0110535, SAG0077_RS114390, WP_000068112.1, WP_000134275.1, SAG0077_RS118420, SAG0077_RS115645